Mergem of model_cgriseus translated to metanetx (mergem v1.1.0) (natJimenez/eukaryo_methods): Purine metabolism
Organism: an organism or community that the file does not name
135 reactions and 146 genes.
The model file names no subsystems; reactions are grouped by the subsystem or pathway that their identifiers have in BiGG, VMH, KEGG or MetaCyc, so a group may be only a fragment of its pathway.

reaction | equation | compartment | EC | gene rule | PMID
ATP + dIDP <=> ADP + dITP | dIDP + ATP <-> ADP + dITP | cytoplasmic | 2.7.4.6 | EGV99751_1 or EGW02660_1 or EGW13933_1 or EGV92142_1 or EGW11261_1 or EGW08267_1 or EGW04365_1 or EGW01255_1 or EGW05467_1 or EGW08268_1 or EGW04425_1 or EGV93745_1 | -
IMP + H2O <=> Inosine + Orthophosphate | H2O + IMP <-> Inosine + Orthophosphate | extracellular | 3.1.3.5 | EGW02737_1 or I79_000898 or EGV91639_1 or EGV92579_1 or EGW10956_1 or EGW08024_1 | -
GTP + H2O <=> GDP + Orthophosphate | H2O + GTP <-> Orthophosphate + GDP | nuclear | 3.6.5.3 | EGV96247_1 or EGW11997_1 | -
ATP + 1-(5-Phospho-D-ribosyl)-5-amino-4-imidazolecarboxylate + L-Aspartate <=> ADP + Orthophosphate + 1-(5'-Phosphoribosyl)-5-amino-4-(N-succinocarboxamide)-imidazole | L-Aspartate + ATP + 1-(5-Phospho-D-ribosyl)-5-amino-4-imidazolecarboxylate <-> ADP + 1-(5'-Phosphoribosyl)-5-amino-4-(N-succinocarboxamide)-imidazole + Orthophosphate | cytoplasmic | 6.3.2.6 | EGW07829_1 | -
1-(5'-Phosphoribosyl)-5-amino-4-(N-succinocarboxamide)-imidazole <=> Fumarate + 1-(5'-Phosphoribosyl)-5-amino-4-imidazolecarboxamide | 1-(5'-Phosphoribosyl)-5-amino-4-(N-succinocarboxamide)-imidazole <-> Fumarate + 1-(5'-Phosphoribosyl)-5-amino-4-imidazolecarboxamide | cytoplasmic | 4.3.2.2 | EGW02869_1 | -
1-(5'-Phosphoribosyl)-5-amino-4-imidazolecarboxamide + Diphosphate <=> 5-Amino-4-imidazolecarboxyamide + 5-Phospho-alpha-D-ribose 1-diphosphate | Diphosphate + 1-(5'-Phosphoribosyl)-5-amino-4-imidazolecarboxamide <-> 5-Amino-4-imidazolecarboxyamide + 5-Phospho-alpha-D-ribose 1-diphosphate | cytoplasmic | 2.4.2.7 | I79_000224 | -
AMP + Diphosphate <=> Adenine + 5-Phospho-alpha-D-ribose 1-diphosphate | Diphosphate + AMP <-> Adenine + 5-Phospho-alpha-D-ribose 1-diphosphate | cytoplasmic | 2.4.2.7 | I79_000224 | -
Deoxyadenosine + Orthophosphate <=> Adenine + 2-Deoxy-D-ribose 1-phosphate | Deoxyadenosine + Orthophosphate <-> 2-Deoxy-D-ribose 1-phosphate + Adenine | cytoplasmic | 2.4.2.1 | EGV97085_1 or EGW13141_1 | -
Deoxyinosine + Orthophosphate <=> Hypoxanthine + 2-Deoxy-D-ribose 1-phosphate | Orthophosphate + Deoxyinosine <-> Hypoxanthine + 2-Deoxy-D-ribose 1-phosphate | cytoplasmic | 2.4.2.1, 2.4.2.4 | EGW13141_1 or EGV97085_1 | -
Deoxyguanosine + Orthophosphate <=> Guanine + 2-Deoxy-D-ribose 1-phosphate | Orthophosphate + Deoxyguanosine <-> 2-Deoxy-D-ribose 1-phosphate + Guanine | cytoplasmic | 2.4.2.1, 2.4.2.4 | EGW13141_1 or EGV97085_1 | -
Guanine + H2O <=> Xanthine + Ammonia | Guanine + H2O <-> Ammonia + Xanthine | cytoplasmic | 3.5.4.3 | EGW12638_1 | -
Xanthosine + Orthophosphate <=> Xanthine + alpha-D-Ribose 1-phosphate | Xanthosine + Orthophosphate <-> Xanthine + alpha-D-Ribose 1-phosphate | cytoplasmic | 2.4.2.1 | EGW13141_1 or EGV97085_1 | -
Xanthosine 5'-phosphate + Diphosphate <=> Xanthine + 5-Phospho-alpha-D-ribose 1-diphosphate | Diphosphate + Xanthosine 5'-phosphate <-> Xanthine + 5-Phospho-alpha-D-ribose 1-diphosphate | cytoplasmic | 2.4.2.8, 2.4.2.22 | EGW14194_1 or EGW03379_1 | -
5-Phosphoribosylamine + Diphosphate + L-Glutamate <=> L-Glutamine + 5-Phospho-alpha-D-ribose 1-diphosphate + H2O | 5-Phosphoribosylamine + Diphosphate + L-Glutamate <-> L-Glutamine + 5-Phospho-alpha-D-ribose 1-diphosphate + H2O | cytoplasmic | 2.4.2.14 | EGW07828_1 or EGW04035_1 | -
ATP + 5'-Phosphoribosyl-N-formylglycinamide + L-Glutamine + H2O <=> ADP + Orthophosphate + 2-(Formamido)-N1-(5'-phosphoribosyl)acetamidine + L-Glutamate | L-Glutamine + 5'-Phosphoribosyl-N-formylglycinamide + ATP + H2O <-> ADP + Orthophosphate + L-Glutamate + 2-(Formamido)-N1-(5'-phosphoribosyl)acetamidine | cytoplasmic | 6.3.5.3 | EGV93868_1 | -
ATP + Xanthosine 5'-phosphate + L-Glutamine + H2O <=> AMP + Diphosphate + GMP + L-Glutamate | L-Glutamine + ATP + H2O + Xanthosine 5'-phosphate <-> Diphosphate + AMP + L-Glutamate + GMP | cytoplasmic | 6.3.5.2 | EGV93559_1 | -
GDP + H2O <=> GMP + Orthophosphate | GDP + H2O <-> Orthophosphate + GMP | cytoplasmic | 3.6.1.6, 3.6.1.42 | EGW01649_1 or EGW06874_1 or EGV97877_1 | -
P1,P4-Bis(5'-guanosyl) tetraphosphate + H2O <=> GTP + GMP | P1,P4-Bis(5'-guanosyl) tetraphosphate + H2O <-> GTP + GMP | cytoplasmic | 3.6.1.17 | EGW04507_1 | -
IMP + Ammonia + NADP+ <=> GMP + NADPH + H+ | NADP+ + Ammonia + IMP <-> NADPH + GMP + H+ | cytoplasmic | 1.7.1.7 | I79_001312 or EGW11548_1 | -
GMP + Diphosphate <=> Guanine + 5-Phospho-alpha-D-ribose 1-diphosphate | Diphosphate + GMP <-> Guanine + 5-Phospho-alpha-D-ribose 1-diphosphate | cytoplasmic | 2.4.2.8, 2.4.2.22 | EGW14194_1 or EGW03379_1 | -
Guanosine + Orthophosphate <=> Guanine + alpha-D-Ribose 1-phosphate | Guanosine + Orthophosphate <-> alpha-D-Ribose 1-phosphate + Guanine | cytoplasmic | 2.4.2.1, 2.4.2.15 | EGW13141_1 or EGV97085_1 | -
Inosine + Orthophosphate <=> Hypoxanthine + alpha-D-Ribose 1-phosphate | Inosine + Orthophosphate <-> Hypoxanthine + alpha-D-Ribose 1-phosphate | cytoplasmic | 2.4.2.1 | EGV97085_1 or EGW13141_1 | -
Adenosine + Orthophosphate <=> Adenine + alpha-D-Ribose 1-phosphate | Adenosine + Orthophosphate <-> alpha-D-Ribose 1-phosphate + Adenine | cytoplasmic | 2.4.2.1 | EGV97085_1 or EGW13141_1 | -
IMP + Diphosphate <=> Hypoxanthine + 5-Phospho-alpha-D-ribose 1-diphosphate | Diphosphate + IMP <-> Hypoxanthine + 5-Phospho-alpha-D-ribose 1-diphosphate | cytoplasmic | 2.4.2.8 | EGW03379_1 or EGW14194_1 | -
3',5'-Cyclic GMP + H2O <=> GMP | 3',5'-Cyclic GMP + H2O <-> GMP | cytoplasmic | 3.1.4.35, 3.1.4.17 | EGV96195_1 or EGW09969_1 or EGV97285_1 or EGW08599_1 or EGW09522_1 or EGV96103_1 or EGV98679_1 or EGW06243_1 or EGW03098_1 or EGW06960_1 or EGW02508_1 or EGW07977_1 or EGV99310_1 or EGW05185_1 or EGV92051_1 or EGW02661_1 or EGW00574_1 or EGW04804_1 or EGV97449_1 or EGV99060_1 or EGV96651_1 | -
GTP + H2O <=> GMP + Diphosphate | GTP + H2O <-> Diphosphate + GMP | cytoplasmic | - | - | -
ATP + Xanthosine 5'-phosphate + Ammonia <=> AMP + Diphosphate + GMP | Ammonia + ATP + Xanthosine 5'-phosphate <-> Diphosphate + AMP + GMP | cytoplasmic | 6.3.5.2 | EGV93559_1 | -
ATP + GMP <=> ADP + GDP | ATP + GMP <-> ADP + GDP | cytoplasmic | 2.7.4.8 | EGV98933_1 | -
GMP + H2O <=> Guanosine + Orthophosphate | H2O + GMP <-> Guanosine + Orthophosphate | cytoplasmic | 3.1.3.5 | EGW02737_1 or EGV91639_1 or EGV92579_1 or I79_000898 or EGW10956_1 or EGW08024_1 | -
10-Formyltetrahydrofolate + 1-(5'-Phosphoribosyl)-5-amino-4-imidazolecarboxamide <=> Tetrahydrofolate + 1-(5'-Phosphoribosyl)-5-formamido-4-imidazolecarboxamide | 10-Formyltetrahydrofolate + 1-(5'-Phosphoribosyl)-5-amino-4-imidazolecarboxamide <-> Tetrahydrofolate + 1-(5'-Phosphoribosyl)-5-formamido-4-imidazolecarboxamide | cytoplasmic | 2.1.2.3 | EGW14344_1 | -
IMP + H2O <=> 1-(5'-Phosphoribosyl)-5-formamido-4-imidazolecarboxamide | IMP + H2O <-> 1-(5'-Phosphoribosyl)-5-formamido-4-imidazolecarboxamide | cytoplasmic | 3.5.4.10 | EGW14344_1 | -
N6-(1,2-Dicarboxyethyl)-AMP <=> Fumarate + AMP | N6-(1,2-Dicarboxyethyl)-AMP <-> Fumarate + AMP | cytoplasmic | 4.3.2.2 | EGW02869_1 | -
GTP <=> 3',5'-Cyclic GMP + Diphosphate | GTP <-> 3',5'-Cyclic GMP + Diphosphate | cytoplasmic | 4.6.1.2, 4.6.1.1 | EGV93874_1 or EGV95971_1 or EGW13218_1 or EGV95830_1 or EGW15317_1 or EGV96662_1 or EGV91484_1 or EGW11673_1 or EGW07876_1 or EGW13532_1 or EGW02068_1 or EGV95970_1 or EGW11540_1 or I79_000664 or EGV95829_1 or EGW10407_1 or EGV98138_1 or EGW04861_1 or EGW08788_1 or EGW00928_1 or EGV95969_1 or EGV99247_1 or EGW03386_1 or EGW05607_1 | -
Urate + Oxygen + H2O <=> 5-Hydroxyisourate + Hydrogen peroxide | Oxygen + H2O + Urate <-> 5-Hydroxyisourate + Hydrogen peroxide | cytoplasmic | - | - | -
5-Hydroxyisourate + H2O <=> 5-Hydroxy-2-oxo-4-ureido-2,5-dihydro-1H-imidazole-5-carboxylate | 5-Hydroxyisourate + H2O <-> 5-Hydroxy-2-oxo-4-ureido-2,5-dihydro-1H-imidazole-5-carboxylate | cytoplasmic | 3.5.2.17 | EGW07745_1 | -
5-Hydroxy-2-oxo-4-ureido-2,5-dihydro-1H-imidazole-5-carboxylate <=> (S)-Allantoin + CO2 | 5-Hydroxy-2-oxo-4-ureido-2,5-dihydro-1H-imidazole-5-carboxylate <-> CO2 + (S)-Allantoin | cytoplasmic | 4.1.1.97 | EGV93368_1 | -
GTP + H2O <=> GDP + Orthophosphate | GTP + H2O <-> Orthophosphate + GDP | cytoplasmic | 3.6.5.6, 3.6.5.5, 3.6.5.4, 3.6.5.3, 3.6.5.1 | EGW01500_1 or EGV96183_1 or EGW11130_1 or EGV96247_1 or EGW08308_1 or EGW11997_1 or EGW11820_1 or EGW12463_1 or EGV93279_1 or EGW11821_1 or EGW10236_1 | -
ATP + GDP <=> ADP + GTP | ATP + GDP <-> ADP + GTP | mitochondria | 2.7.4.6 | EGW01255_1 or EGW11261_1 or EGV92142_1 or EGV93745_1 or EGV99751_1 or EGW04425_1 or EGW05467_1 or EGW08268_1 or EGW02660_1 or EGW04365_1 or EGW08267_1 or EGW13933_1 | -
ATP + AMP <=> 2 ADP | AMP + ATP <-> 2 ADP | cytoplasmic | 2.7.4.3 | EGW00095_1 or EGV91408_1 or EGW02087_1 or EGW07663_1 or EGW13933_1 or EGW05467_1 or EGW02660_1 or EGW03477_1 | -
ATP + dGDP <=> ADP + dGTP | ATP + dGDP <-> ADP + dGTP | mitochondria | 2.7.4.6 | EGV99751_1 or EGW01255_1 or EGV93745_1 or EGW08267_1 or EGW08268_1 or EGW13933_1 or EGW04425_1 or EGW11261_1 or EGW04365_1 or EGW05467_1 or EGW02660_1 or EGV92142_1 | -
ATP + Sulfate <=> Diphosphate + Adenylyl sulfate | ATP + Sulfate <-> Diphosphate + Adenylyl sulfate | cytoplasmic | 2.7.7.4 | EGW14337_1 or EGW04209_1 | -
ATP + Adenylyl sulfate <=> ADP + 3'-Phosphoadenylyl sulfate | ATP + Adenylyl sulfate <-> ADP + 3'-Phosphoadenylyl sulfate | cytoplasmic | 2.7.1.25 | EGW04209_1 or EGW10424_1 | -
AMP + H2O <=> Adenosine + Orthophosphate | AMP + H2O <-> Adenosine + Orthophosphate | cytoplasmic | 3.1.3.5 | EGW10956_1 or EGV91639_1 or EGV92579_1 or EGW08024_1 or I79_000898 or EGW02737_1 | -
Adenosine + H2O <=> Inosine + Ammonia | Adenosine + H2O <-> Inosine + Ammonia | cytoplasmic | 3.5.4.4 | EGV97085_1 or EGV98286_1 | -
IMP + H2O <=> Inosine + Orthophosphate | IMP + H2O <-> Inosine + Orthophosphate | cytoplasmic | 3.1.3.99, 3.1.3.5 | EGV92579_1 or EGW10956_1 or EGW08024_1 or EGW02737_1 or EGW02737_1 or EGW10956_1 or EGV91639_1 or I79_000898 | -
ATP + Adenosine <=> ADP + AMP | Adenosine + ATP <-> ADP + AMP | cytoplasmic | - | - | -
GTP <=> 3',5'-Cyclic GMP + Diphosphate | GTP <-> 3',5'-Cyclic GMP + Diphosphate | extracellular | 4.6.1.2 | EGV95971_1 or EGW00928_1 or EGW07876_1 or EGW04861_1 or EGV95969_1 or EGV95970_1 or EGV93874_1 or EGV99247_1 or EGV96662_1 or EGW03386_1 or EGW13218_1 or EGV98138_1 or EGW13532_1 | -
3',5'-Cyclic GMP + H2O <=> GMP | 3',5'-Cyclic GMP + H2O <-> GMP | extracellular | 3.1.4.35, 3.1.4.17 | EGW08599_1 or EGV97285_1 or EGV97449_1 or EGV99060_1 or EGW04804_1 or EGW09969_1 or EGV99310_1 or EGW06243_1 or EGV96103_1 or EGW05185_1 or EGW07977_1 or EGW02508_1 or EGW00574_1 or EGV96651_1 or EGW02661_1 or EGW03098_1 or EGV96195_1 or EGV98679_1 or EGW09522_1 or EGV92051_1 or EGW06960_1 | -
GMP + H2O <=> Guanosine + Orthophosphate | GMP + H2O <-> Orthophosphate + Guanosine | extracellular | 3.1.3.5 | I79_000898 or EGW02737_1 or EGW10956_1 or EGV92579_1 or EGV91639_1 or EGW08024_1 | -
AMP + H2O <=> IMP + Ammonia | AMP + H2O <-> Ammonia + IMP | cytoplasmic | 3.5.4.6, 3.5.4.17 | EGV97005_1 or EGW08726_1 or EGW10017_1 | -
IDP + H2O <=> IMP + Orthophosphate | IDP + H2O <-> Orthophosphate + IMP | cytoplasmic | 3.6.1.6, 3.6.1.64 | EGW06874_1 or EGW01649_1 or EGV97877_1 or EGW05585_1 or EGW05656_1 | -
IMP + NAD+ + H2O <=> Xanthosine 5'-phosphate + NADH + H+ | IMP + NAD+ + H2O <-> NADH + Xanthosine 5'-phosphate + H+ | cytoplasmic | 1.1.1.205 | EGW10487_1 or EGV98171_1 | -
Xanthosine 5'-phosphate + H2O <=> Xanthosine + Orthophosphate | H2O + Xanthosine 5'-phosphate <-> Xanthosine + Orthophosphate | cytoplasmic | 3.1.3.5 | EGV91639_1 or EGW08024_1 or EGW02737_1 or EGV92579_1 or I79_000898 or EGW10956_1 | -
P1,P4-Bis(5'-xanthosyl) tetraphosphate + H2O <=> XTP + Xanthosine 5'-phosphate | P1,P4-Bis(5'-xanthosyl) tetraphosphate + H2O <-> XTP + Xanthosine 5'-phosphate | cytoplasmic | 3.6.1.17 | EGW04507_1 | -
GTP + IMP + L-Aspartate <=> GDP + Orthophosphate + N6-(1,2-Dicarboxyethyl)-AMP | L-Aspartate + GTP + IMP <-> Orthophosphate + GDP + N6-(1,2-Dicarboxyethyl)-AMP | cytoplasmic | 6.3.4.4 | EGW00805_1 | -
ATP + IDP <=> ADP + ITP | ATP + IDP <-> ADP + ITP | mitochondria | 2.7.4.6 | EGW02660_1 or EGW11261_1 or EGW13933_1 or EGV93745_1 or EGV99751_1 or EGW08268_1 or EGW04365_1 or EGW08267_1 or EGV92142_1 or EGW04425_1 or EGW05467_1 or EGW01255_1 | -
Guanosine 3',5'-bis(diphosphate) + H2O <=> GDP + Diphosphate | Guanosine 3',5'-bis(diphosphate) + H2O <-> Diphosphate + GDP | cytoplasmic | 3.1.7.2 | EGW12799_1 | -
3',5'-Cyclic AMP + H2O <=> AMP | 3',5'-Cyclic AMP + H2O <-> AMP | extracellular | 3.1.4.17 | EGW09522_1 or EGW04804_1 or EGV96195_1 or EGV96103_1 or EGV99310_1 or EGV97449_1 or EGV92051_1 or EGV97285_1 or EGV99060_1 or EGW00574_1 or EGW09969_1 or EGW05185_1 | -
P1,P4-Bis(5'-guanosyl) tetraphosphate + H2O <=> GTP + GMP | H2O + P1,P4-Bis(5'-guanosyl) tetraphosphate <-> GTP + GMP | nuclear | 3.6.1.17 | EGW04507_1 | -
GMP + Diphosphate <=> Guanine + 5-Phospho-alpha-D-ribose 1-diphosphate | Diphosphate + GMP <-> 5-Phospho-alpha-D-ribose 1-diphosphate + Guanine | nuclear | 2.4.2.8 | EGW03379_1 or EGW14194_1 | -
Xanthosine 5'-phosphate + Diphosphate <=> Xanthine + 5-Phospho-alpha-D-ribose 1-diphosphate | Diphosphate + Xanthosine 5'-phosphate <-> 5-Phospho-alpha-D-ribose 1-diphosphate + Xanthine | nuclear | 2.4.2.8 | EGW14194_1 or EGW03379_1 | -
IMP + Diphosphate <=> Hypoxanthine + 5-Phospho-alpha-D-ribose 1-diphosphate | Diphosphate + IMP <-> 5-Phospho-alpha-D-ribose 1-diphosphate + Hypoxanthine | nuclear | 2.4.2.8 | EGW14194_1 or EGW03379_1 | -
5-Phosphoribosylamine + Diphosphate + L-Glutamate <=> L-Glutamine + 5-Phospho-alpha-D-ribose 1-diphosphate + H2O | Diphosphate + 5-Phosphoribosylamine + L-Glutamate <-> L-Glutamine + 5-Phospho-alpha-D-ribose 1-diphosphate + H2O | nuclear | 2.4.2.14 | EGW04035_1 or EGW07828_1 | -
3',5'-Cyclic GMP + H2O <=> GMP | 3',5'-Cyclic GMP + H2O <-> GMP | nuclear | 3.1.4.35 | EGW06960_1 or EGW02508_1 or EGW07977_1 or EGW02661_1 or EGV98679_1 or EGW08599_1 or EGV96651_1 or EGW03098_1 or EGW06243_1 | -
GMP + H2O <=> Guanosine + Orthophosphate | H2O + GMP <-> Orthophosphate + Guanosine | nuclear | 3.1.3.5 | EGV91639_1 or EGV92579_1 or I79_000898 or EGW02737_1 or EGW10956_1 or EGW08024_1 | -
P1,P4-Bis(5'-xanthosyl) tetraphosphate + H2O <=> XTP + Xanthosine 5'-phosphate | P1,P4-Bis(5'-xanthosyl) tetraphosphate + H2O <-> Xanthosine 5'-phosphate + XTP | nuclear | 3.6.1.17 | EGW04507_1 | -
Xanthosine 5'-phosphate + H2O <=> Xanthosine + Orthophosphate | H2O + Xanthosine 5'-phosphate <-> Xanthosine + Orthophosphate | nuclear | 3.1.3.5 | EGV91639_1 or EGV92579_1 or I79_000898 or EGW02737_1 or EGW10956_1 or EGW08024_1 | -
ATP + H2O <=> ADP + Orthophosphate | H2O + ATP <-> ADP + Orthophosphate | nuclear | 3.6.1.15 | EGW12530_1 or EGW03340_1 or EGW10739_1 or EGV91975_1 | -
ATP + dIDP <=> ADP + dITP | ATP + dIDP <-> ADP + dITP | mitochondria | 2.7.4.6 | EGW02660_1 or EGW05467_1 or EGW13933_1 or EGW04365_1 or EGV93745_1 or EGW11261_1 or EGW08267_1 or EGV92142_1 or EGW01255_1 or EGV99751_1 or EGW08268_1 or EGW04425_1 | -
Allantoate + H2O <=> (S)-Ureidoglycolate + Urea | Allantoate + H2O <-> Urea + (S)-Ureidoglycolate | extracellular | 3.5.3.4 | EGW10652_1 | -
Urate + Oxygen + H2O <=> 5-Hydroxyisourate + Hydrogen peroxide | Oxygen + Urate + H2O <-> 5-Hydroxyisourate + Hydrogen peroxide | peroxisome | 1.7.3.3 | EGV98613_1 | -
Xanthosine 5'-phosphate + H2O <=> Xanthosine + Orthophosphate | Xanthosine 5'-phosphate + H2O <-> Xanthosine + Orthophosphate | extracellular | 3.1.3.5 | EGW10956_1 or I79_000898 or EGW02737_1 or EGV91639_1 or EGW08024_1 or EGV92579_1 | -
P1,P4-Bis(5'-adenosyl)tetraphosphate + H2O <=> ATP + AMP | P1,P4-Bis(5'-adenosyl)tetraphosphate + H2O <-> AMP + ATP | cytoplasmic | 3.6.1.17, 3.6.1.61 | EGW11287_1 or EGW01519_1 or EGW04507_1 | -
ATP + AMP <=> 2 ADP | ATP + AMP <-> 2 ADP | mitochondria | 2.7.4.3 | EGW13933_1 or EGW03477_1 or EGW02660_1 or EGW05467_1 or EGW07663_1 or EGV91408_1 or EGW00095_1 or EGW02087_1 | -
AMP + H2O <=> IMP + Ammonia | AMP + H2O <-> Ammonia + IMP | nuclear | 3.5.4.6 | EGV97005_1 or EGW08726_1 or EGW10017_1 | -
IMP + H2O <=> Inosine + Orthophosphate | H2O + IMP <-> Inosine + Orthophosphate | nuclear | 3.1.3.99, 3.1.3.5 | EGV92579_1 or EGW02737_1 or EGW08024_1 or EGW10956_1 or I79_000898 or EGW10956_1 or EGV91639_1 or EGW02737_1 | -
ATP + NDP <=> ADP + Nucleoside triphosphate | ATP + NDP <-> ADP + Nucleoside triphosphate | mitochondria | 2.7.4.6 | EGV93745_1 or EGW01255_1 or EGV92142_1 or EGW05467_1 or EGW11261_1 or EGW13933_1 or EGW08267_1 or EGV99751_1 or EGW04365_1 or EGW08268_1 or EGW04425_1 or EGW02660_1 | -
5-Hydroxy-2-oxo-4-ureido-2,5-dihydro-1H-imidazole-5-carboxylate <=> (S)-Allantoin + CO2 | 5-Hydroxy-2-oxo-4-ureido-2,5-dihydro-1H-imidazole-5-carboxylate <-> (S)-Allantoin + CO2 | mitochondria | 4.1.1.97 | EGV93368_1 | -
ADP-ribose + H2O <=> AMP + D-Ribose 5-phosphate | ADP-ribose + H2O <-> D-Ribose 5-phosphate + AMP | peroxisome | 3.6.1.13 | EGV98630_1 or EGW14483_1 or EGV95430_1 | -
P1,P4-Bis(5'-adenosyl)tetraphosphate + H2O <=> ATP + AMP | H2O + P1,P4-Bis(5'-adenosyl)tetraphosphate <-> AMP + ATP | nuclear | 3.6.1.17, 3.6.1.61 | EGW01519_1 or EGW04507_1 or EGW11287_1 | -
ATP + GDP <=> ADP + GTP | ATP + GDP <-> GTP + ADP | nuclear | 2.7.4.6 | EGW01255_1 or EGW08267_1 or EGW08268_1 or EGW04365_1 or EGW11261_1 or EGW05467_1 or EGV93745_1 or EGW04425_1 or EGW02660_1 or EGV92142_1 or EGV99751_1 or EGW13933_1 | -
ATP + H2O <=> AMP + Diphosphate | ATP + H2O <-> Diphosphate + AMP | cytoplasmic | 3.6.1.8 | - | -
ADP-ribose + H2O <=> AMP + D-Ribose 5-phosphate | ADP-ribose + H2O <-> D-Ribose 5-phosphate + AMP | cytoplasmic | 3.6.1.21, 3.6.1.13, 3.6.1.53 | EGV95430_1 or EGV98630_1 or EGV98630_1 or EGW14483_1 | -
ATP + dGDP <=> ADP + dGTP | ATP + dGDP <-> ADP + dGTP | nuclear | 2.7.4.6 | EGV99751_1 or EGW11261_1 or EGW02660_1 or EGW05467_1 or EGW13933_1 or EGW08267_1 or EGW01255_1 or EGW08268_1 or EGV92142_1 or EGV93745_1 or EGW04365_1 or EGW04425_1 | -
P1,P3-Bis(5'-adenosyl) triphosphate + H2O <=> ADP + AMP | H2O + P1,P3-Bis(5'-adenosyl) triphosphate <-> ADP + AMP | cytoplasmic | 3.6.1.29 | EGW08241_1 or EGW04715_1 | -
GTP + H2O <=> GDP + Orthophosphate | H2O + GTP <-> GDP + Orthophosphate | mitochondria | 3.6.5.5 | EGW11821_1 or EGV93279_1 or EGW10236_1 or EGW08308_1 or EGV96183_1 or EGW11820_1 | -
ATP + dAMP <=> ADP + dADP | ATP + dAMP <-> ADP + dADP | mitochondria | 2.7.4.3 | EGW00095_1 or EGW13933_1 or EGW02087_1 or EGV91408_1 or EGW05467_1 or EGW02660_1 or EGW03477_1 or EGW07663_1 | -
ATP + dADP <=> ADP + dATP | ATP + dADP <-> ADP + dATP | mitochondria | 2.7.4.6 | EGV93745_1 or EGV92142_1 or EGW04425_1 or EGW05467_1 or EGW08268_1 or EGW11261_1 or EGV99751_1 or EGW13933_1 or EGW01255_1 or EGW08267_1 or EGW02660_1 or EGW04365_1 | -
ATP <=> 3',5'-Cyclic AMP + Diphosphate | ATP <-> Diphosphate + 3',5'-Cyclic AMP | cytoplasmic | 4.6.1.1 | EGW10407_1 or EGW11540_1 or EGW05607_1 or EGW11673_1 or EGV91484_1 or EGV95829_1 or EGW08788_1 or I79_000664 or EGV95830_1 or EGW02068_1 or EGW15317_1 | -
3',5'-Cyclic AMP + H2O <=> AMP | 3',5'-Cyclic AMP + H2O <-> AMP | cytoplasmic | 3.1.4.53, 3.1.4.17 | EGV99060_1 or EGV99310_1 or EGW04804_1 or EGW05185_1 or EGV92051_1 or EGW04230_1 or EGW09522_1 or EGV96103_1 or EGV97285_1 or EGW05153_1 or EGV96195_1 or EGW09969_1 or EGW00574_1 or EGV97449_1 | -
ATP + GDP <=> ADP + GTP | ATP + GDP <-> ADP + GTP | cytoplasmic | 2.7.4.6 | EGV92142_1 or EGW13933_1 or EGW04425_1 or EGW05467_1 or EGV99751_1 or EGW04365_1 or EGW01255_1 or EGW02660_1 or EGW08267_1 or EGW11261_1 or EGV93745_1 or EGW08268_1 | -
ATP + IDP <=> ADP + ITP | ATP + IDP <-> ITP + ADP | nuclear | 2.7.4.6 | EGV93745_1 or EGW05467_1 or EGV99751_1 or EGW13933_1 or EGV92142_1 or EGW08268_1 or EGW02660_1 or EGW04365_1 or EGW11261_1 or EGW01255_1 or EGW04425_1 or EGW08267_1 | -
Allantoate + H2O <=> (S)-Ureidoglycolate + Urea | Allantoate + H2O <-> (S)-Ureidoglycolate + Urea | cytoplasmic | - | - | -
ADP + H2O <=> AMP + Orthophosphate | ADP + H2O <-> AMP + Orthophosphate | cytoplasmic | - | - | -
ATP + H2O <=> ADP + Orthophosphate | ATP + H2O <-> ADP + Orthophosphate | cytoplasmic | 3.6.1.8, 3.6.1.15 | EGW03340_1 or EGV91975_1 or EGW10739_1 or EGW12530_1 | -
ATP + dIDP <=> ADP + dITP | dIDP + ATP <-> dITP + ADP | nuclear | 2.7.4.6 | EGV93745_1 or EGW13933_1 or EGW11261_1 or EGW08267_1 or EGW04365_1 or EGW02660_1 or EGW01255_1 or EGW04425_1 or EGW08268_1 or EGV92142_1 or EGV99751_1 or EGW05467_1 | -
ADP-ribose + H2O <=> AMP + D-Ribose 5-phosphate | H2O + ADP-ribose <-> D-Ribose 5-phosphate + AMP | mitochondria | 3.6.1.13 | EGV95430_1 or EGW14483_1 or EGV98630_1 | -
dAMP + H2O <=> Deoxyadenosine + Orthophosphate | dAMP + H2O <-> Deoxyadenosine + Orthophosphate | extracellular | 3.1.3.5 | EGV92579_1 or EGV91639_1 or EGW08024_1 or EGW02737_1 or EGW10956_1 or I79_000898 | -
AMP + H2O <=> Adenosine + Orthophosphate | AMP + H2O <-> Orthophosphate + Adenosine | extracellular | 3.1.3.5 | EGW02737_1 or EGW10956_1 or EGW08024_1 or EGV92579_1 or I79_000898 or EGV91639_1 | -
ATP + AMP <=> 2 ADP | AMP + ATP <-> 2 ADP | nuclear | 2.7.4.3 | EGW02087_1 or EGW00095_1 or EGW13933_1 or EGW07663_1 or EGW02660_1 or EGV91408_1 or EGW03477_1 or EGW05467_1 | -
GTP + Pyruvate <=> GDP + Phosphoenolpyruvate | GTP + Pyruvate <-> Phosphoenolpyruvate + GDP | cytoplasmic | 2.7.1.40 | EGV98077_1 or EGV94698_1 or EGW04525_1 or EGW04732_1 or EGW15125_1 or EGW09814_1 | -
dATP + Pyruvate <=> dADP + Phosphoenolpyruvate | dATP + Pyruvate <-> dADP + Phosphoenolpyruvate | cytoplasmic | 2.7.1.40 | EGW09814_1 or EGW04525_1 or EGW15125_1 or EGV94698_1 or EGW04732_1 or EGV98077_1 | -
ATP + dAMP <=> ADP + dADP | dAMP + ATP <-> ADP + dADP | cytoplasmic | 2.7.4.11, 2.7.4.3 | EGW00095_1 or EGV91408_1 or EGW07663_1 or EGW13933_1 or EGW02087_1 or EGW02660_1 or EGW03477_1 or EGW05467_1 | -
ATP + dADP <=> ADP + dATP | dADP + ATP <-> ADP + dATP | cytoplasmic | 2.7.4.6 | EGV99751_1 or EGV92142_1 or EGW05467_1 or EGW11261_1 or EGW13933_1 or EGW01255_1 or EGW08267_1 or EGV93745_1 or EGW04365_1 or EGW02660_1 or EGW04425_1 or EGW08268_1 | -
dADP + Thioredoxin disulfide + H2O <=> Thioredoxin + ADP | dADP + Thioredoxin disulfide + H2O <-> ADP + Thioredoxin | cytoplasmic | 1.17.4.1 | EGW00015_1 or EGV96290_1 or EGW09565_1 or EGW09987_1 | -
dGDP + Thioredoxin disulfide + H2O <=> GDP + Thioredoxin | dGDP + Thioredoxin disulfide + H2O <-> GDP + Thioredoxin | cytoplasmic | 1.17.4.1 | EGW09565_1 or EGV96290_1 or EGW09987_1 or EGW00015_1 | -
dGTP + Pyruvate <=> dGDP + Phosphoenolpyruvate | dGTP + Pyruvate <-> Phosphoenolpyruvate + dGDP | cytoplasmic | 2.7.1.40 | EGW04525_1 or EGV94698_1 or EGW04732_1 or EGW09814_1 or EGV98077_1 or EGW15125_1 | -
ATP + dGDP <=> ADP + dGTP | dGDP + ATP <-> dGTP + ADP | cytoplasmic | 2.7.4.6 | EGW02660_1 or EGV93745_1 or EGW04425_1 or EGV92142_1 or EGW04365_1 or EGW13933_1 or EGW05467_1 or EGV99751_1 or EGW08267_1 or EGW08268_1 or EGW11261_1 or EGW01255_1 | -
ATP + dGMP <=> ADP + dGDP | dGMP + ATP <-> ADP + dGDP | cytoplasmic | 2.7.4.12, 2.7.4.8 | EGV98933_1 | -
ATP + 5-Phosphoribosylamine + Glycine <=> ADP + Orthophosphate + 5'-Phosphoribosylglycinamide | 5-Phosphoribosylamine + Glycine + ATP <-> ADP + 5'-Phosphoribosylglycinamide + Orthophosphate | cytoplasmic | 6.3.4.13 | I79_000830 | -
P1,P3-Bis(5'-adenosyl) triphosphate + H2O <=> ADP + AMP | P1,P3-Bis(5'-adenosyl) triphosphate + H2O <-> ADP + AMP | extracellular | 3.6.1.29 | EGW08241_1 or EGW04715_1 | -
GTP <=> 3',5'-Cyclic GMP + Diphosphate | GTP <-> 3',5'-Cyclic GMP + Diphosphate | mitochondria | 4.6.1.2 | EGV96662_1 or EGW04861_1 or EGV95969_1 or EGV95970_1 or EGW03386_1 or EGV93874_1 or EGV95971_1 or EGW00928_1 or EGV98138_1 or EGW07876_1 or EGW13532_1 or EGW13218_1 or EGV99247_1 | -
AMP + H2O <=> Adenosine + Orthophosphate | AMP + H2O <-> Adenosine + Orthophosphate | nuclear | 3.1.3.5 | EGV92579_1 or EGV91639_1 or EGW08024_1 or EGW10956_1 or EGW02737_1 or I79_000898 | -
ATP + Adenosine <=> ADP + AMP | Adenosine + ATP <-> AMP + ADP | nuclear | 2.7.1.20 | EGV97815_1 | -
dIDP + H2O <=> 2'-Deoxyinosine 5'-phosphate + Orthophosphate | dIDP + H2O <-> Orthophosphate + 2'-Deoxyinosine 5'-phosphate | cytoplasmic | 3.6.1.64 | EGW05656_1 or EGW05585_1 | -
dGMP + H2O <=> Deoxyguanosine + Orthophosphate | dGMP + H2O <-> Orthophosphate + Deoxyguanosine | extracellular | 3.1.3.5 | EGW08024_1 or EGW10956_1 or EGV92579_1 or I79_000898 or EGV91639_1 or EGW02737_1 | -
1-(5-Phospho-D-ribosyl)-5-amino-4-imidazolecarboxylate <=> Aminoimidazole ribotide + CO2 | 1-(5-Phospho-D-ribosyl)-5-amino-4-imidazolecarboxylate <-> CO2 + Aminoimidazole ribotide | cytoplasmic | 4.1.1.21 | EGW07829_1 | -
5-Hydroxy-2-oxo-4-ureido-2,5-dihydro-1H-imidazole-5-carboxylate <=> (S)-Allantoin + CO2 | 5-Hydroxy-2-oxo-4-ureido-2,5-dihydro-1H-imidazole-5-carboxylate <-> (S)-Allantoin + CO2 | nuclear | 4.1.1.97 | EGV93368_1 | -
dGMP + H2O <=> Deoxyguanosine + Orthophosphate | dGMP + H2O <-> Deoxyguanosine + Orthophosphate | nuclear | 3.1.3.89, 3.1.3.5 | EGV91639_1 or EGW02737_1 or EGV92579_1 or I79_000898 or EGW02737_1 or EGW10956_1 or EGW08024_1 or EGW12324_1 | -
ATP + Deoxyguanosine <=> ADP + dGMP | Deoxyguanosine + ATP <-> dGMP + ADP | nuclear | 2.7.1.113 | EGW09957_1 or EGW00581_1 | -
ATP + dAMP <=> ADP + dADP | ATP + dAMP <-> ADP + dADP | nuclear | 2.7.4.3 | EGW02087_1 or EGW13933_1 or EGW05467_1 or EGW07663_1 or EGV91408_1 or EGW03477_1 or EGW02660_1 or EGW00095_1 | -
ATP + dADP <=> ADP + dATP | ATP + dADP <-> dATP + ADP | nuclear | 2.7.4.6 | EGW02660_1 or EGV93745_1 or EGW11261_1 or EGW01255_1 or EGV92142_1 or EGW05467_1 or EGV99751_1 or EGW08267_1 or EGW13933_1 or EGW04365_1 or EGW08268_1 or EGW04425_1 | -
Nucleoside triphosphate + AMP <=> NDP + ADP | AMP + Nucleoside triphosphate <-> ADP + NDP | cytoplasmic | 2.7.4.10 | EGV95052_1 or EGW06078_1 or EGV99751_1 | -
ATP + NDP <=> ADP + Nucleoside triphosphate | ATP + NDP <-> ADP + Nucleoside triphosphate | cytoplasmic | 2.7.4.6 | EGW08268_1 or EGW01255_1 or EGW11261_1 or EGW08267_1 or EGW04365_1 or EGW05467_1 or EGV99751_1 or EGV93745_1 or EGW04425_1 or EGW13933_1 or EGW02660_1 or EGV92142_1 | -
ATP + IDP <=> ADP + ITP | ATP + IDP <-> ITP + ADP | cytoplasmic | 2.7.4.6 | EGW01255_1 or EGW13933_1 or EGW02660_1 or EGW08268_1 or EGV92142_1 or EGV99751_1 or EGV93745_1 or EGW04365_1 or EGW11261_1 or EGW08267_1 or EGW05467_1 or EGW04425_1 | -
ITP + H2O <=> IDP + Orthophosphate | ITP + H2O <-> Orthophosphate + IDP | cytoplasmic | 3.6.1.73 | - | -
Deoxyadenosine + H2O <=> Deoxyinosine + Ammonia | Deoxyadenosine + H2O <-> Ammonia + Deoxyinosine | cytoplasmic | 3.5.4.4 | EGV98286_1 or EGV97085_1 | -
dGMP + H2O <=> Deoxyguanosine + Orthophosphate | dGMP + H2O <-> Orthophosphate + Deoxyguanosine | cytoplasmic | 3.1.3.89, 3.1.3.5 | EGW02737_1 or EGW08024_1 or EGW12324_1 or I79_000898 or EGW02737_1 or EGV92579_1 or EGW10956_1 or EGV91639_1 | -
ATP + Deoxyguanosine <=> ADP + dGMP | ATP + Deoxyguanosine <-> ADP + dGMP | cytoplasmic | 2.7.1.145 | - | -
Nucleoside triphosphate + AMP <=> NDP + ADP | AMP + Nucleoside triphosphate <-> ADP + NDP | nuclear | 2.7.4.10 | EGV99751_1 or EGW06078_1 or EGV95052_1 | -
ATP + NDP <=> ADP + Nucleoside triphosphate | ATP + NDP <-> ADP + Nucleoside triphosphate | nuclear | 2.7.4.6 | EGW04365_1 or EGV93745_1 or EGV99751_1 or EGW01255_1 or EGW04425_1 or EGW08267_1 or EGW11261_1 or EGW02660_1 or EGW08268_1 or EGV92142_1 or EGW05467_1 or EGW13933_1 | -
dAMP + H2O <=> Deoxyadenosine + Orthophosphate | dAMP + H2O <-> Deoxyadenosine + Orthophosphate | cytoplasmic | 3.1.3.89, 3.1.3.5 | EGV92579_1 or EGW08024_1 or EGW10956_1 or EGW02737_1 or EGW12324_1 or EGV91639_1 or EGW02737_1 or I79_000898 | -
ATP + Deoxyadenosine <=> ADP + dAMP | Deoxyadenosine + ATP <-> ADP + dAMP | cytoplasmic | 2.7.1.145 | - | -
ATP + Deoxyadenosine <=> ADP + dAMP | ATP + Deoxyadenosine <-> ADP + dAMP | nuclear | 2.7.1.76 | EGW09957_1 or EGW00581_1 | -
dAMP + H2O <=> Deoxyadenosine + Orthophosphate | H2O + dAMP <-> Deoxyadenosine + Orthophosphate | nuclear | 3.1.3.89, 3.1.3.5 | EGV91639_1 or I79_000898 or EGW10956_1 or EGW02737_1 or EGV92579_1 or EGW02737_1 or EGW12324_1 or EGW08024_1 | -